# Nitrotoluene degradation - Aeromonas hydrophila subsp. hydrophila AL09-71
KEGG pathway ahr00633
Organism: Aeromonas hydrophila subsp. hydrophila AL09-71 (Prokaryotes > Bacteria > other Gammaproteobacteria > Aeromonas)
Projected from a reference pathway through KEGG orthologs, so not all of it need apply to this organism.
Class: Metabolism > Xenobiotics biodegradation and metabolism

[Reactions]
  Trinitrotoluene => 4-Hydroxylamino-2,6-dinitrotoluene. Trinitrotoluene + 2 NADPH + 2 H+ <=> 4-Hydroxylamino-2,6-dinitrotoluene + 2 NADP+ + H2O (R08014, EC 1.-.-.-). Catalysed by N-ethylmaleimide reductase: V428_03920, V428_14555.
  2,4-Diamino-6-nitrotoluene <=> 2,4-Diamino-6-hydroxylaminotoluene (R08034, EC 1.12.99.6). Catalysed by hydrogenase large subunit: V428_13845; hydrogenase small subunit: V428_13860.
  Trinitrotoluene => 4-Hydroxylamino-2,6-dinitrotoluene. Trinitrotoluene + 2 NADH + 2 H+ <=> 4-Hydroxylamino-2,6-dinitrotoluene + 2 NAD+ + H2O (R08017, EC 1.-.-.-). Catalysed by N-ethylmaleimide reductase: V428_03920, V428_14555.
  Trinitrotoluene => 2-Hydroxylamino-4,6-dinitrotoluene. Trinitrotoluene + 2 NADH + 2 H+ <=> 2-Hydroxylamino-4,6-dinitrotoluene + 2 NAD+ + H2O (R08042, EC 1.-.-.-). Catalysed by N-ethylmaleimide reductase: V428_03920, V428_14555.
